Lipopolysaccharide Biosynthesis / Recycling in an organism or community that the file does not name
Subsystem of E. coli iJR904 (bioasp/meneco-pp), a genome-scale metabolic model of an organism or community that the file does not name. It holds 16 reactions.
The model file names no subsystems; reactions are grouped by the subsystem or pathway that their identifiers have in BiGG, VMH, KEGG or MetaCyc, so a group may be only a fragment of its pathway.

1. 3-deoxy-manno-octulosonate-8-phosphatase, EC 3.1.3.45
   H2O + 3-Deoxy-D-manno-octulosonate 8-phosphate → Phosphate + 3-Deoxy-D-manno-2-octulosonate  (cytosol)

2. 3-deoxy-manno-octulosonate cytidylyltransferase, EC 2.7.7.38
   CTP C9H12N3O14P3 + 3-Deoxy-D-manno-2-octulosonate → CMP-3-deoxy-D-manno-octulosonate + Diphosphate  (cytosol)

3. 3-deoxy-D-manno-octulosonic acid transferase, EC 2.4.99.12
   CMP-3-deoxy-D-manno-octulosonate + 2,3,2'3'-Tetrakis(beta-hydroxymyristoyl)-D-glucosaminyl-1,6-beta-D-glucosamine 1,4'-bisphosphate → H+ + KDO-lipid IV(A) + CMP C9H12N3O8P  (cytosol)

4. 3-deoxy-D-manno-octulosonic acid transferase, EC 2.4.99.13
   CMP-3-deoxy-D-manno-octulosonate + KDO-lipid IV(A) → H+ + KDO(2)-lipid IV(A) + CMP C9H12N3O8P  (cytosol)

5. Endotoxin Synthesis (lauroyl transferase), EC 2.3.1.241
   Dodecanoyl-ACP (n-C12:0ACP) + KDO(2)-lipid IV(A) → ACP + KDO(2)-lipid IV(A) with laurate  (cytosol)

6. UDP-N-acetylglucosamine acyltransferase, EC 2.3.1.129
   (R)-3-Hydroxytetradecanoyl-[acyl-carrier protein] + UDP-N-acetyl-D-glucosamine ⇌ UDP-3-O-(3-hydroxytetradecanoyl)-N-acetylglucosamine + ACP  (cytosol)

7. UDP-3-O-acetylglucosamine deacetylase, EC 3.5.1.108
   H2O + UDP-3-O-(3-hydroxytetradecanoyl)-N-acetylglucosamine → Acetate + UDP-3-O-(3-hydroxytetradecanoyl)-D-glucosamine  (cytosol)

8. UDP-3-O-(3-hydroxymyristoyl)glucosamine acyltransferase, EC 2.3.1.191
   (R)-3-Hydroxytetradecanoyl-[acyl-carrier protein] + UDP-3-O-(3-hydroxytetradecanoyl)-D-glucosamine → H+ + UDP-2,3-bis(3-hydroxytetradecanoyl)glucosamine + ACP  (cytosol)

9. Lipid A disaccaride synthase, EC 2.4.1.182
   2,3-Bis(3-hydroxytetradecanoyl)-beta-D-glucosaminyl 1-phosphate + UDP-2,3-bis(3-hydroxytetradecanoyl)glucosamine → H+ + Lipid A Disaccharide + UDP C9H11N2O12P2  (cytosol)

10. Tetraacyldisaccharide 4'kinase, EC 2.7.1.130
   ATP C10H12N5O13P3 + Lipid A Disaccharide → ADP C10H12N5O10P2 + 2,3,2'3'-Tetrakis(beta-hydroxymyristoyl)-D-glucosaminyl-1,6-beta-D-glucosamine 1,4'-bisphosphate + H+  (cytosol)

11. Endotoxin Synthesis (palmitoleoyl ACP)
   Cis-hexadec-9-enoyl-[acyl-carrier protein] (n-C16:1) + KDO(2)-lipid IV(A) → ACP + KDO(2)-lipid IV(A) with palmitoleoyl  (cytosol)

12. Sedoheptulose 7-phosphate isomerase, EC 5.3.1.28
   Sedoheptulose 7-phosphate → D-Glycero-D-manno-heptose 7-phosphate  (cytosol)

13. D-glycero-D-manno-heptose 7-phosphate kinase
   ATP C10H12N5O13P3 + D-Glycero-D-manno-heptose 7-phosphate → ADP C10H12N5O10P2 + H+ + D-Glycero-D-manno-heptose 1,7-bisphosphate  (cytosol)

14. D-glycero-D-manno-heptose 1,7-bisphosphate phosphatase
   D-Glycero-D-manno-heptose 1,7-bisphosphate + H2O → D-Glycero-D-manno-heptose 1-phosphate + Phosphate  (cytosol)

15. D-glycero-D-manno-hepose 1-phosphate adenyltransferase, EC 2.7.7.70
   ATP C10H12N5O13P3 + D-Glycero-D-manno-heptose 1-phosphate + H+ → Diphosphate + adphep-DD  (cytosol)

16. ADP-D-glycero-D-manno-heptose epimerase, EC 5.1.3.20
   adphep-DD → adphep-LD  (cytosol)